Fructose and mannose metabolism in an organism or community that the file does not name
Subsystem of ICLAU Benito-Vaquerizo (cobra) (asuazos/Tesis_DIB), a genome-scale metabolic model of an organism or community that the file does not name. It holds 8 reactions and 10 genes.
The model file names no subsystems; reactions are grouped by the subsystem or pathway that their identifiers have in BiGG, VMH, KEGG or MetaCyc, so a group may be only a fragment of its pathway.

- D-mannose-6-phosphate ⇌ D-Mannose1-phosphate in the cytosol_auto. D-Mannose 6-phosphate 1,6-phosphomutase (EC 5.4.2.8), encoded by CAETHG_RS03480 or CAETHG_RS04290.
- GDP + D-Mannose1-phosphate ⇌ H+ + Phosphate + GDP-mannose in the cytosol_auto. GDP:D-mannose-1-phosphate guanylyltransferase (EC 2.7.7.22), encoded by CAETHG_RS12860 or CAETHG_RS11305.
- GTP + D-Mannose1-phosphate → diphosphate(4-) + GDP-mannose in the cytosol_auto. GTP:alpha-D-mannose-1-phosphate guanylyltransferase (EC 2.7.7.13), encoded by CAETHG_RS03480.
- ATP + D-fructose-1-phosphate ⇌ ADP + D-fructose-1,6-bisphosphate in the cytosol_auto. ATP:D-fructose-1-phosphate 6-phosphotransferase (EC 2.7.1.56), encoded by CAETHG_RS00685.
- L-Rhamnose ⇌ L-Rhamnulose in the cytosol_auto. L-Rhamnose ketol-isomerase (EC 5.3.1.14), encoded by CAETHG_RS10200.
- ATP + L-Rhamnulose ⇌ ADP + L-Rhamnulose 1-phosphate in the cytosol_auto. ATP:L-rhamnulose 1-phosphotransferase (EC 2.7.1.5), encoded by CAETHG_RS10205.
- L-Rhamnulose 1-phosphate ⇌ Glycerone-phosphate + L-Lactaldehyde in the cytosol_auto. L-Rhamnulose-1-phosphate lactaldehyde-lyase (EC 4.1.2.19), encoded by CAETHG_RS10195.
- D-fructose-1-phosphate ⇌ Glycerone-phosphate + D-Glyceraldehyde in the cytosol_auto. D-Fructose 1-phosphate D-glyceraldehyde-3-phosphate-lyase (EC 4.1.2.13), encoded by CAETHG_RS11740 or CAETHG_RS10700.

Genes: CAETHG_RS12860, CAETHG_RS11305, CAETHG_RS03480, CAETHG_RS04290, CAETHG_RS00685, CAETHG_RS10195, CAETHG_RS10200, CAETHG_RS11740, CAETHG_RS10700, CAETHG_RS10205